One subsystem of GCF_916862475 (apachecolab/GEM-Generation-Pipeline), a genome-scale metabolic model of an organism or community that the file does not name: 8 reactions and 6 genes.
The model file names no subsystems; reactions are grouped by the subsystem or pathway that their identifiers have in BiGG, VMH, KEGG or MetaCyc, so a group may be only a fragment of its pathway.

1. Allantoinase, EC 3.5.2.5
   Allantoin + H2O → Allantoate + H+  (cytosol)
   Genes: WP_056865269.1
   Rhea 30819, 30820; MetaNetX MNXR95769

2. Carboxylic acid dissociation
   CO2 + H2O ⇌ Carbonic acid  (cytosol)
   Genes: WP_228942381.1 or WP_228943354.1
   MetaNetX MNXR138493

3. Nitric oxide dioxygenase, EC 1.14.12.17
   NADH + 2 Nitric oxide + 2 O2 → H+ + NAD+ + 2 Nitrate  (cytosol)
   Genes: WP_228941493.1
   Rhea 19469, 19470; KEGG R05724; MetaNetX MNXR101996

4. Nitric oxide dioxygenase, EC 1.14.12.17
   NADPH + 2 Nitric oxide + 2 O2 → H+ + NADP+ + 2 Nitrate  (cytosol)
   Genes: WP_228941493.1
   Rhea 19465, 19466; KEGG R05725; MetaNetX MNXR101997

5. Nitrite Reductase (NADPH), EC 1.7.1.4
   5 H+ + 3 NADPH + Nitrite → 2 H2O + 3 NADP+ + Ammonium  (cytosol)
   Genes: WP_228942940.1
   Rhea 24632, 24633; KEGG R00789; MetaNetX MNXR102063

6. Nitrite reductase (NADH)
   4 H+ + 3 NADH + Nitrite → H2O + 3 NAD+ + Ammonium hydroxide  (cytosol)
   Genes: WP_056903220.1 and WP_228942940.1
   MetaNetX MNXR102068

7. Nitrite reductase (NADPH), EC 1.7.1.4
   4 H+ + 3 NADPH + Nitrite → H2O + 3 NADP+ + Ammonium hydroxide  (cytosol)
   Genes: WP_056903220.1 and WP_228942940.1
   MetaNetX MNXR102069

8. Ureidoglycolate hydrolase, EC 3.5.1.116, 3.5.3.19
   H2O + 2 H+ + (-)-Ureidoglycolate → CO2 + Glyoxylate + 2 Ammonium  (cytosol)
   Rhea 19809, 19810; KEGG R00469; MetaNetX MNXR105091

Subsystem: Nitrogen metabolism